Inositol phosphate metabolism - Staphylococcus aureus subsp. aureus MSSA476 (MSSA)
KEGG pathway sas00562
Organism: Staphylococcus aureus subsp. aureus MSSA476 (MSSA) (Prokaryotes > Bacteria > Bacilli > Staphylococcus)
Derived from the reference map by orthology, which does not show that the pathway is active here.
Class: Metabolism > Carbohydrate metabolism

## Reactions
- 1D-myo-Inositol 3-phosphate => myo-Inositol. 1D-myo-Inositol 3-phosphate + H2O <=> myo-Inositol + Orthophosphate (R01187, EC 3.1.3.25). Catalysed by myo-inositol-1(or 4)-monophosphatase: SAS1042, SAS2203.
- Inositol 1-phosphate => myo-Inositol. Inositol 1-phosphate + H2O <=> myo-Inositol + Orthophosphate (R01185, EC 3.1.3.25). Catalysed by myo-inositol-1(or 4)-monophosphatase: SAS1042, SAS2203.
- Glycerone phosphate => D-Glyceraldehyde 3-phosphate. D-Glyceraldehyde 3-phosphate <=> Glycerone phosphate (R01015, EC 5.3.1.1). Catalysed by triosephosphate isomerase (TIM): SAS0740.
- myo-Inositol 4-phosphate => myo-Inositol. myo-Inositol 4-phosphate + H2O <=> myo-Inositol + Orthophosphate (R01186, EC 3.1.3.25). Catalysed by myo-inositol-1(or 4)-monophosphatase: SAS1042, SAS2203.
